One subsystem of 1314.999 (emmamglass/PATHGENN), a genome-scale metabolic model of Streptococcus pyogenes: 3 reactions and 8 genes.
The model file names no subsystems; reactions are grouped by the subsystem or pathway that their identifiers have in BiGG, VMH, KEGG or MetaCyc, so a group may be only a fragment of its pathway.
Identifiers like std:SPPN_10495 are KEGG genes, often of other species, which seem to stand in for this genome's matching genes.

reaction | equation | compartment | EC | gene rule | PMID
primary_alcohol:NAD+ oxidoreductase | 1-Alcohol + NAD ⇌ RCHO + NADH + H+ | cytosol | 1.1.1.1, 1.1.1.71 | std:SPPN_10495 or cac:CA_C3375 or sph:MGAS10270_Spy0043 or spa:M6_Spy0088 | -
Acetyl-Coa C-Acyltransferase, Putative / 3-Ketoacyl-Coa Thiolase, Putative | 2 Acetyl-CoA ⇌ CoA + Acetoacetyl-CoA | cytosol | 2.3.1.9 | spm:spyM18_0136 or stz:SPYALAB49_000473 or spj:MGAS2096_Spy1365 | -
Probable Enoyl-Coa Hydratase/Isomerase | Crotonyl-CoA + H2O ⇌ (S)-3-Hydroxybutyryl-CoA | cytosol | 4.2.1.-, 4.2.1.17, 4.2.1.55 | dex:HWD60_13890 | -

Genes: std:SPPN_10495, cac:CA_C3375, sph:MGAS10270_Spy0043, spa:M6_Spy0088, spm:spyM18_0136, stz:SPYALAB49_000473, spj:MGAS2096_Spy1365, dex:HWD60_13890

Subsystem: Fatty Acid Degradation